Methionine Metabolism in an organism or community that the file does not name
Subsystem of E. coli iJR904 (bioasp/meneco-pp), a genome-scale metabolic model of an organism or community that the file does not name. It holds 6 reactions.
The model file names no subsystems; reactions are grouped by the subsystem or pathway that their identifiers have in BiGG, VMH, KEGG or MetaCyc, so a group may be only a fragment of its pathway.

- S-Adenosyl-L-homocysteine + H2O => S-Ribosyl-L-homocysteine + Adenine in the cytosol. S-adenosylhomocysteine nucleosidase (EC 3.2.2.9), no gene assigned.
- S-Ribosyl-L-homocysteine => 4,5-dihydroxy-2,3-pentanedione + hcys-L in the cytosol. S-ribosylhomocysteine cleavage enzyme (EC 4.4.1.21), no gene assigned.
- 4,5-dihydroxy-2,3-pentanedione => H2O + 4-hydroxy-5-methyl-3(2H)-furanone in the cytosol. 4,5-dihydroxy-2,3-pentanedione cyclization (spontaneous), no gene assigned.
- 5-Methyltetrahydrofolate + hcys-L => 5,6,7,8-Tetrahydrofolate + met-L in the cytosol. Methionine synthase (EC 2.1.1.13), no gene assigned.
- ATP C10H12N5O13P3 + H2O + met-L => Diphosphate + Phosphate + S-Adenosyl-L-methionine in the cytosol. Methionine adenosyltransferase (EC 2.5.1.6), no gene assigned.
- hom-L + Succinyl-CoA => O-Succinyl-L-homoserine + Coenzyme A in the cytosol. Homoserine O-succinyltransferase (EC 2.3.1.46), no gene assigned.